One subsystem of clo.ace.001 (qks1lver/mass), a genome-scale metabolic model of Clostridium acetobutylicum ATCC 824: 3 reactions and 3 genes.

- 1.44 H+ + S-Adenosyl-L-methionine + 8-Amino-7-oxononanoate ⇌ 7,8-Diaminononanoate + S-Adenosyl-4-methylthio-2-oxobutanoate in the cytoplasm. adenosylmethionine---8-amino-7-oxononanoate transaminase (EC 2.6.1.62), encoded by CAC1362.
- ATP + CO2 + 7,8-Diaminononanoate ⇌ ADP + Orthophosphate + 3.04 H+ + Dethiobiotin in the cytoplasm. dethiobiotin synthase (EC 6.3.3.3), encoded by CAC1361.
- 2 H+ + 2 S-Adenosyl-L-methionine + Sulfur + Dethiobiotin ⇌ 2 L-Methionine + Biotin + 2 5'-Deoxyadenosine in the cytoplasm. biotin synthase (EC 2.8.1.6), encoded by Unassigned.

Genes: Unassigned, CAC1361, CAC1362

Subsystem: biotin metabolism